Reactions with no subsystem in Limosilactobacillus reuteri (part 2 of 2)
Subsystem of Lactobacillus reuteri strain KLR3003 (Tjmoutinho/Lactobacillus), a genome-scale metabolic model of Limosilactobacillus reuteri. It holds 280 reactions and 198 genes.

reaction | equation | compartment | EC | gene rule | PMID
rxn04043_c: ADP:D-fructose-6-phosphate 1-phosphotransferase | ADP + D-fructose-6-phosphate ⇌ AMP + 2 H+ + D-fructose-1,6-bisphosphate | cytosol | 2.7.1.146 | 1598_._300_._peg_._1525 or 1598_._300_._peg_._252 or 1598_._300_._peg_._672 | -
rxn00554_c: CTP:D-fructose-6-phosphate 1-phosphotransferase | CTP + D-fructose-6-phosphate ⇌ H+ + CDP + D-fructose-1,6-bisphosphate | cytosol | 2.7.1.11 | 1598_._300_._peg_._1528 or 1598_._300_._peg_._2033 | -
rxn00559_c: D-mannose-6-phosphate aldose-ketose-isomerase | D-mannose-6-phosphate ⇌ D-fructose-6-phosphate | cytosol | 5.3.1.8 | 1598_._300_._peg_._1600 or 1598_._300_._peg_._1832 | -
rxn00558_c: D-glucose-6-phosphate aldose-ketose-isomerase | D-glucose-6-phosphate ⇌ D-fructose-6-phosphate | cytosol | 5.3.1.9 | 1598_._300_._peg_._268 | -
rxn08936_c: Maltodextrin glucosidase (maltoheptaose) | H2O + Maltoheptaose ⇌ D-Glucose + Maltohexaose | cytosol | - | 1598_._300_._peg_._220 | -
rxn05814_c: ATP:nucleoside-phosphate phosphotransferase | ATP + Nucleoside phosphate ⇌ ADP + NDP | cytosol | 2.7.4.4 | 1598_._300_._peg_._1295 or 1598_._300_._peg_._1940 | -
rxn10317_c: myristoyl-lipoteichoic acid synthesis (n=24), unlinked, D-alanine substituted | 24 ATP + 24 D-Alanine + Myristoyllipoteichoic acid (n=24), linked, unsubstituted → 24 PPi + 24 AMP + 50 H+ + Myristoyllipoteichoic acid (n=24), linked, D-alanine substituted | cytosol | - | 1598_._300_._peg_._629 | -
rxn00953_c: L-Serine hydro-lyase (adding homocysteine) | L-Serine + Homocysteine ⇌ H2O + Cystathionine | cytosol | 4.2.1.22 | 1598_._300_._peg_._773 or 1598_._300_._peg_._773 | -
rxn08296_c: diacylglycerol kinase (n-C14:1) | ATP + 1,2-Diacyl-sn-glycerol ditetradec-7-enoyl ⇌ ADP + 1,2-ditetradec-7-enoyl-sn-glycerol 3-phosphate | cytosol | 2.7.1.107 | 1598_._300_._peg_._1364 | -
rxn08308_c: CDP-diacylglycerol synthetase (n-C14:1) | CTP + 1,2-ditetradec-7-enoyl-sn-glycerol 3-phosphate ⇌ PPi + H+ + CDP-1,2-ditetradec-7-enoylglycerol | cytosol | 2.7.7.41 | 1598_._300_._peg_._550 | -
rxn05733_c: O3-acetyl-L-serine:thiosulfate 2-amino-2-carboxyethyltransferase (reducing, L-cysteine-forming) | H2S2O3 + O-Acetyl-L-serine + trdrd → Acetate + H+ + Sulfite + L-Cysteine + trdox | cytosol | 2.5.1.47, 2.5.1.49 | 1598_._300_._peg_._1916 | -
rxn08583_c: galactosyltransferase I (LPS core synthesis) | UDP-glucose + glucosyl-inner core oligosaccharide lipid A ⇌ UDP + galactosyl-glucosyl-inner core oligosaccharide lipid A | cytosol | - | 1598_._300_._peg_._1665 | -
rxn08976_c: quinone reductase | NADH + H+ + 2-Demethylmenaquinone 8 → NAD + 2-Demethylmenaquinol 8 | cytosol | 1.6.5.2, 1.6.5.3 | 1598_._300_._peg_._611 | -
rxn03185_c: rxn03185 | CMP-N-acetylneuraminate + GD1a ⇌ CMP + H+ + GT1b | cytosol | 2.4.99.8 | 1598_._300_._peg_._1935 | -
rxn02687_c: rxn02687 | NAD + (R)-Mandelate ⇌ NADH + H+ + Benzoylformate | cytosol | 1.1.1.379, 1.2.1.- | 1598_._300_._peg_._491 | -
rxn03509_c: 2-Aryl-2-methylmalonate carboxy-lyase | H+ + 2-Aryl-2-methylmalonate ⇌ CO2 + 2-Arylpropionate | cytosol | 4.1.1.76 | 1598_._300_._peg_._1097 | -
rxn02703_c: ATP:sedoheptulose 1-phosphotransferase | ATP + Volemulose ⇌ ADP + Sedoheptulose 1-phosphate | cytosol | 2.7.1.3 | 1598_._300_._peg_._1312 | -
rxn08521_c: reduced-riboflavin:NAD+ oxidoreductase | NADH + 2 H+ + Riboflavin ⇌ NAD + Reduced riboflavin | cytosol | 1.5.1.30, 1.5.1.41 | 1598_._300_._peg_._1932 | -
rxn02113_c: 2-Acetolactate carboxy-lyase | H+ + ALCTT → CO2 + ACTN | cytosol | 4.1.1.5 | 1598_._300_._peg_._820 | -
rxn10060_c: NAD kinase (dTTP) | NAD + TTP ⇌ NADP + H+ + dTDP | cytosol | 2.7.1.23 | 1598_._300_._peg_._1737 | -
rxn12638_c: methionyl aminopeptidase | H2O + gly-pro-L → Glycine + L-Proline | cytosol | - | 1598_._300_._peg_._1652 or 1598_._300_._peg_._1928 | -
rxn08792_c: lactate oxidation | L-Lactate + Ubiquinone-8 → Pyruvate + Ubiquinol-8 | cytosol | 1.1.2.3 | 1598_._300_._peg_._1512 or 1598_._300_._peg_._1588 or 1598_._300_._peg_._571 or 1598_._300_._peg_._983 | -
rxn02185_c: 2-Acetolactate pyruvate-lyase (carboxylating) | TPP + ALCTT ⇌ Pyruvate + 2-Hydroxyethyl-ThPP | cytosol | 2.2.1.6 | 1598_._300_._peg_._821 | -
rxn10256_c: isopentadecanoyl-Diacylglycerol kinase | ATP + 1,2-Diisopentadecanoyl-sn-glycerol ⇌ ADP + 1,2-diisopentadecanoyl-sn-glycerol 3-phosphate | cytosol | 2.7.1.107 | 1598_._300_._peg_._1364 | -
rxn10223_c: isopentadecanoyl-phosphatidate cytidylyltransferase | CTP + 1,2-diisopentadecanoyl-sn-glycerol 3-phosphate ⇌ PPi + H+ + CDP-1,2-diisopentadecanoylglycerol | cytosol | 2.7.7.41 | 1598_._300_._peg_._550 | -
rxn03848_c: Biuret amidohydrolase | H2O + H+ + Biuret ⇌ CO2 + NH3 + Urea | cytosol | 3.5.1.84 | 1598_._300_._peg_._1461 or 1598_._300_._peg_._502 | -
rxn08300_c: diacylglycerol kinase (n-C18:1) | ATP + 1,2-Diacyl-sn-glycerol dioctadec-11-enoyl ⇌ ADP + 1,2-dioctadec-11-enoyl-sn-glycerol 3-phosphate | cytosol | 2.7.1.107 | 1598_._300_._peg_._1364 | -
rxn08312_c: CDP-diacylglycerol synthetase (n-C18:1) | CTP + 1,2-dioctadec-11-enoyl-sn-glycerol 3-phosphate ⇌ PPi + H+ + CDP-1,2-dioctadec-11-enoylglycerol | cytosol | 2.7.7.41 | 1598_._300_._peg_._550 | -
rxn08297_c: diacylglycerol kinase (n-C16:0) | ATP + 1,2-Diacyl-sn-glycerol dihexadecanoyl ⇌ ADP + 1,2-dihexadecanoyl-sn-glycerol 3-phosphate | cytosol | 2.7.1.107 | 1598_._300_._peg_._1364 | -
rxn08309_c: CDP-diacylglycerol synthetase (n-C16:0) | CTP + 1,2-dihexadecanoyl-sn-glycerol 3-phosphate ⇌ PPi + H+ + CDP-1,2-dihexadecanoylglycerol | cytosol | 2.7.7.41 | 1598_._300_._peg_._550 | -
rxn10322_c: isopentadecanoyl-lipoteichoic acid synthesis (n=24), unlinked, D-alanine substituted | 24 ATP + 24 D-Alanine + Isopentadecanoyllipoteichoic acid (n=24), linked, unsubstituted → 24 PPi + 24 AMP + 48 H+ + Isopentadecanoyllipoteichoic acid (n=24), linked, D-alanine substituted | cytosol | - | 1598_._300_._peg_._629 | -
rxn05450_c: 14-methyl-trans-pentadec-2-enoyl-ACP:NAD+ oxidoreductase (A-specific) | NADH + H+ + 14-methyl-trans-pentadec-2-enoyl-ACP → NAD + 14-methyl-pentadecanoyl-ACP | cytosol | 1.3.1.0 | 1598_._300_._peg_._1059 | -
rxn03406_c: Undecaprenyl-diphospho-N-acetylmuramoyl-(N-acetylglucosamine)- | ATP + NH3 + Undecaprenyl-diphospho-N-acetylmuramoyl-(N-acetylglucosamine)-L-alanyl-D-glutamyl-L-lysyl-D-alanyl-D-alanine → ADP + Phosphate + H+ + Undecaprenyl-diphospho-N-acetylmuramoyl-(N-acetylglucosamine)-L-alanyl-D-glutaminyl-L-lysyl-D-alanyl-D-alanine | cytosol | 6.3.1.2 | 1598_._300_._peg_._1209 | -
rxn05448_c: 10-methyl-trans-undec-2-enoyl-ACP:NAD+ oxidoreductase (A-specific) | NADH + H+ + 10-methyl-trans-undec-2-enoyl-ACP → NAD + 10-methyl-undecanoyl-ACP | cytosol | 1.3.1.0 | 1598_._300_._peg_._1059 | -
rxn05425_c: 10-methyl-undecanoyl-ACP:malonyl-[acyl-carrier-protein] C-acyltransferase (decarboxylating) | Malonyl-acyl-carrierprotein- + 10-methyl-undecanoyl-ACP → CO2 + ACP + 12-methyl-3-oxo-tridecanoyl-ACP | cytosol | 2.3.1.0 | 1598_._300_._peg_._1049 and 1598_._300_._peg_._1053 | -
rxn05446_c: 6-methyl-trans-hept-2-enoyl-ACP:NAD+ oxidoreductase (A-specific) | NADH + H+ + 6-methyl-trans-hept-2-enoyl-ACP → NAD + 6-methyl-heptanoyl-ACP | cytosol | 1.3.1.0 | 1598_._300_._peg_._1059 | -
rxn05417_c: 6-methyl-heptanoyl-ACP:malonyl-[acyl-carrier-protein] C-acyltransferase (decarboxylating) | Malonyl-acyl-carrierprotein- + 6-methyl-heptanoyl-ACP → CO2 + ACP + 8-methyl-3-oxo-nonanoyl-ACP | cytosol | 2.3.1.0 | 1598_._300_._peg_._1049 and 1598_._300_._peg_._1053 | -
rxn09562_c: guanylate kinase (GMP:dATP) | H+ + dATP + GMP ⇌ GDP + dADP | cytosol | - | 1598_._300_._peg_._1295 or 1598_._300_._peg_._1940 | -
rxn03282_c: rxn03282 | NAD + 5beta-Cholestane-3alpha,7alpha,26-triol ⇌ NADH + H+ + 3alpha,7alpha-Dihydroxy-5beta-cholestan-26-al | cytosol | 1.1.1.1 | 1598_._300_._peg_._1202 or 1598_._300_._peg_._1719 or 1598_._300_._peg_._1997 or 1598_._300_._peg_._361 | -
rxn01259_c: Isomaltose 6-alpha-D-glucanohydrolase | H2O + Brachiose → 2 D-Glucose | cytosol | 3.2.1.10 | 1598_._300_._peg_._220 | -
rxn13784_c: RNA transcription | → RNA transcription | cytosol | - | 1598_._300_._peg_._1184 and 1598_._300_._peg_._1197 and 1598_._300_._peg_._1198 and 1598_._300_._peg_._1370 and 1598_._300_._peg_._1957 and 1598_._300_._peg_._438 and 1598_._300_._peg_._555 and 1598_._300_._peg_._782 and 1598_._300_._peg_._783 | -
rxn02584_c: N-Methylhexanamide amidohydrolase | H2O + N-Methylhexanamide ⇌ Methanamine + Hexanoate | cytosol | 3.5.1.39 | 1598_._300_._peg_._624 | -
rxn02379_c: alpha-D-Hexose 1-phosphate 1,6-phosphomutase | alpha-D-Hexose 1-phosphate ⇌ alpha-D-Hexose 6-phosphate | cytosol | 5.4.2.2 | 1598_._300_._peg_._195 | -
rxn01133_c: Acetyl-CoA:maltose O-acetyltransferase | Acetyl-CoA + Maltose → CoA + Acetyl-maltose | cytosol | 2.3.1.79 | 1598_._300_._peg_._1108 | -
rxn10321_c: isotetradecanoyl-lipoteichoic acid synthesis (n=24), unlinked, D-alanine substituted | 24 ATP + 24 D-Alanine + Isotetradecanoyllipoteichoic acid (n=24), linked, unsubstituted → 24 PPi + 24 AMP + 48 H+ + Isotetradecanoyllipoteichoic acid (n=24), linked, D-alanine substituted | cytosol | - | 1598_._300_._peg_._629 | -
rxn12643_c: aminopeptidase | H2O + Ala-Leu → L-Alanine + L-Leucine | cytosol | 3.4.13.18 | 1598_._300_._peg_._1652 or 1598_._300_._peg_._1928 | -
rxn05872_c: Secondary_alcohol:NAD+ oxidoreductase | NAD + Secondary alcohol ⇌ NADH + H+ + Ketone | cytosol | 1.1.1.1 | 1598_._300_._peg_._1202 or 1598_._300_._peg_._1719 or 1598_._300_._peg_._1997 or 1598_._300_._peg_._361 | -
rxn10299_c: myristoyl-lipoteichoic acid synthesis (n=24), linked, glucose substituted | 24 UDP-glucose + Myristoyllipoteichoic acid (n=24), linked, unsubstituted ⇌ 24 UDP + Myristoyllipoteichoic acid (n=24), linked, glucose substituted | cytosol | 2.4.1.52 | 1598_._300_._peg_._1338 or 1598_._300_._peg_._217 | -
rxn13782_c: Protein biosynthesis | → Protein biosynthesis | cytosol | - | (1598_._300_._peg_._1171 or 1598_._300_._peg_._1436) and (1598_._300_._peg_._1219 or 1598_._300_._peg_._56) and 1598_._300_._peg_._1157 and 1598_._300_._peg_._1158 and 1598_._300_._peg_._1159 and 1598_._300_._peg_._1160 and 1598_._300_._peg_._1161 and 1598_._300_._peg_._1162 and 1598_._300_._peg_._1163 and 1598_._300_._peg_._1164 and 1598_._300_._peg_._1165 and 1598_._300_._peg_._1166 and 1598_._300_._peg_._1167 and 1598_._300_._peg_._1168 and 1598_._300_._peg_._1169 and 1598_._300_._peg_._1170 and 1598_._300_._peg_._1172 and 1598_._300_._peg_._1173 and 1598_._300_._peg_._1174 and 1598_._300_._peg_._1175 and 1598_._300_._peg_._1176 and 1598_._300_._peg_._1177 and 1598_._300_._peg_._1181 and 1598_._300_._peg_._1182 and 1598_._300_._peg_._1183 and 1598_._300_._peg_._1185 and 1598_._300_._peg_._1190 and 1598_._300_._peg_._1191 and 1598_._300_._peg_._1193 and 1598_._300_._peg_._1194 and 1598_._300_._peg_._1208 and 1598_._300_._peg_._1367 and 1598_._300_._peg_._1368 and 1598_._300_._peg_._1428 and 1598_._300_._peg_._1454 and 1598_._300_._peg_._1455 and 1598_._300_._peg_._1466 and 1598_._300_._peg_._1476 and 1598_._300_._peg_._1477 and 1598_._300_._peg_._1510 and 1598_._300_._peg_._1539 and 1598_._300_._peg_._1596 and 1598_._300_._peg_._1694 and 1598_._300_._peg_._1697 and 1598_._300_._peg_._1785 and 1598_._300_._peg_._1786 and 1598_._300_._peg_._1787 and 1598_._300_._peg_._1807 and 1598_._300_._peg_._1847 and 1598_._300_._peg_._1867 and 1598_._300_._peg_._1874 and 1598_._300_._peg_._1924 and 1598_._300_._peg_._1926 and 1598_._300_._peg_._1944 and 1598_._300_._peg_._1951 and 1598_._300_._peg_._1962 and 1598_._300_._peg_._1967 and 1598_._300_._peg_._284 and 1598_._300_._peg_._424 and 1598_._300_._peg_._426 and 1598_._300_._peg_._428 and 1598_._300_._peg_._437 and 1598_._300_._peg_._468 and 1598_._300_._peg_._519 and 1598_._300_._peg_._520 and 1598_._300_._peg_._53 and 1598_._300_._peg_._545 and 1598_._300_._peg_._60 and 1598_._300_._peg_._602 and 1598_._300_._peg_._606 and 1598_._300_._peg_._646 and 1598_._300_._peg_._65 and 1598_._300_._peg_._651 and 1598_._300_._peg_._729 and 1598_._300_._peg_._805 | -
rxn10258_c: isohexadecanoyl-Diacylglycerol kinase | ATP + 1,2-Diisohexadecanoyl-sn-glycerol ⇌ ADP + 1,2-diisohexadecanoyl-sn-glycerol 3-phosphate | cytosol | 2.7.1.107 | 1598_._300_._peg_._1364 | -
rxn10225_c: isohexadecanoyl-phosphatidate cytidylyltransferase | CTP + 1,2-diisohexadecanoyl-sn-glycerol 3-phosphate ⇌ PPi + H+ + CDP-1,2-diisohexadecanoylglycerol | cytosol | 2.7.7.41 | 1598_._300_._peg_._550 | -
rxn10316_c: palmitoyl-lipoteichoic acid synthesis (n=24), unlinked, D-alanine substituted | 24 ATP + 24 D-Alanine + Palmitoyllipoteichoic acid (n=24), linked, unsubstituted → 24 PPi + 24 AMP + 48 H+ + Palmitoyllipoteichoic acid (n=24), linked, D-alanine substituted | cytosol | - | 1598_._300_._peg_._629 | -
rxn10324_c: isohexadecanoyl-lipoteichoic acid synthesis (n=24), unlinked, D-alanine substituted | 24 ATP + 24 D-Alanine + Isohexadecanoyllipoteichoic acid (n=24), linked, unsubstituted → 24 PPi + 24 AMP + 48 H+ + Isohexadecanoyllipoteichoic acid (n=24), linked, D-alanine substituted | cytosol | - | 1598_._300_._peg_._629 | -
rxn09989_c: Maltodextrin glucosidase (dextrin) | 5 H2O + Dextrin → 6 D-Glucose | cytosol | - | 1598_._300_._peg_._220 | -
rxn10305_c: anteisopentadecanoyl-lipoteichoic acid synthesis (n=24), linked, glucose substituted | 24 UDP-glucose + Anteisopentadecanoyllipoteichoic acid (n=24), linked, unsubstituted ⇌ 24 UDP + Anteisopentadecanoyllipoteichoic acid (n=24), linked, glucose substituted | cytosol | 2.4.1.52 | 1598_._300_._peg_._1338 or 1598_._300_._peg_._217 | -
rxn02737_c: UDPglucosamine 4-epimerase | UDP-glucosamine ⇌ UDP-galactosamine | cytosol | 5.1.3.16 | 1598_._300_._peg_._379 | -
rxn01754_c: ATP:erythritol 4-phosphotransferase | ATP + Phycite ⇌ ADP + D-Erythritol 4-phosphate | cytosol | 2.7.1.27 | 1598_._300_._peg_._1708 | -
rxn05460_c: 3-Oxooctodecanoyl-ACP:malonyl-[acyl-carrier-protein] C-acyltransferase (decarboxylating) | hexadecanoyl-acp + Malonyl-acyl-carrierprotein- → CO2 + ACP + 3-Oxooctodecanoyl-ACP | cytosol | 2.3.1.0 | 1598_._300_._peg_._1049 and 1598_._300_._peg_._1053 | -
rxn04132_c: rxn04132 | H2O + 5-Hydroxyisourate → CO2 + H+ + (R)-Allantoin | cytosol | - | - | -
rxn02576_c: ATP:viomycin O-phosphotransferase | ATP + Viomycin ⇌ ADP + H+ + O-Phosphoviomycin | cytosol | 2.7.1.103 | 1598_._300_._peg_._1364 | -
rxn10257_c: anteisopentadecanoyl-Diacylglycerol kinase | ATP + 1,2-Dianteisopentadecanoyl-sn-glycerol ⇌ ADP + 1,2-dianteisopentadecanoyl-sn-glycerol 3-phosphate | cytosol | 2.7.1.107 | 1598_._300_._peg_._1364 | -
rxn10224_c: anteisopentadecanoyl-phosphatidate cytidylyltransferase | CTP + 1,2-dianteisopentadecanoyl-sn-glycerol 3-phosphate ⇌ PPi + H+ + CDP-1,2-dianteisopentadecanoylglycerol | cytosol | 2.7.7.41 | 1598_._300_._peg_._550 | -
rxn10323_c: anteisopentadecanoyl-lipoteichoic acid synthesis (n=24), unlinked, D-alanine substituted | 24 ATP + 24 D-Alanine + Anteisopentadecanoyllipoteichoic acid (n=24), linked, unsubstituted → 24 PPi + 24 AMP + 47 H+ + Anteisopentadecanoyllipoteichoic acid (n=24), linked, D-alanine substituted | cytosol | - | 1598_._300_._peg_._629 | -
rxn06197_c: ATP:protein-L-histidine N(pi)-phosphotransferase | ATP + Protein histidine ⇌ ADP + H+ + Protein N-pros-phosphohistidine | cytosol | 2.7.13.1 | 1598_._300_._peg_._311 or 1598_._300_._peg_._74 | -
rxn03380_c: L-Serine hydro-lyase (adding homocysteine) | L-Serine + Selenohomocysteine ⇌ H2O + Selenocystathionine | cytosol | 4.2.1.22 | 1598_._300_._peg_._773 | -
rxn10303_c: isotetradecanoyl-lipoteichoic acid synthesis (n=24), linked, glucose substituted | 24 UDP-glucose + Isotetradecanoyllipoteichoic acid (n=24), linked, unsubstituted ⇌ 24 UDP + Isotetradecanoyllipoteichoic acid (n=24), linked, glucose substituted | cytosol | 2.4.1.52 | 1598_._300_._peg_._1338 or 1598_._300_._peg_._217 | -
rxn06750_c: rxn06750 | CMP-N-acetylneuraminate + GM2 ⇌ CMP + H+ + GD2 | cytosol | 2.4.99.8 | 1598_._300_._peg_._1935 | -
rxn05445_c: 4-methyl-trans-pent-2-enoyl-ACP:NAD+ oxidoreductase (A-specific) | NADH + H+ + 4-methyl-trans-pent-2-enoyl-ACP → NAD + 4-methyl-pentanoyl-ACP | cytosol | 1.3.1.0 | 1598_._300_._peg_._1059 | -
rxn05413_c: 4-methyl-pentanoyl-ACP:malonyl-[acyl-carrier-protein] C-acyltransferase (decarboxylating) | Malonyl-acyl-carrierprotein- + 4-methyl-pentanoyl-ACP → CO2 + ACP + 6-methyl-3-oxo-heptanoyl-ACP | cytosol | 2.3.1.0 | 1598_._300_._peg_._1049 and 1598_._300_._peg_._1053 | -
rxn05449_c: 12-methyl-trans-tridec-2-enoyl-ACP:NAD+ oxidoreductase (A-specific) | NADH + H+ + 12-methyl-trans-tridec-2-enoyl-ACP → NAD + 12-methyl-tridecanoyl-ACP | cytosol | 1.3.1.0 | 1598_._300_._peg_._1059 | -
rxn05429_c: 12-methyl-tridecanoyl-ACP:malonyl-[acyl-carrier-protein] C-acyltransferase (decarboxylating) | Malonyl-acyl-carrierprotein- + 12-methyl-tridecanoyl-ACP → CO2 + ACP + 14-methyl-3-oxo-pentadecanoyl-ACP | cytosol | 2.3.1.0 | 1598_._300_._peg_._1049 and 1598_._300_._peg_._1053 | -
rxn06870_c: [Protein]-L-serine epimerase | Protein serine ⇌ [Protein]-D-serine | cytosol | 5.1.1.16 | 1598_._300_._peg_._292 | -
rxn06728_c: CMP-N-acetylneuraminate:alpha-N-acetylneuraminyl-2,3-beta-D-galactoside alpha-2,8-N-acetylneuraminyltransferase | CMP-N-acetylneuraminate + alpha-N-Acetylneuraminyl-2,3-beta-D-galactosyl-R ⇌ CMP + H+ + alpha-N-Acetylneuraminyl-2,8-alpha-N-acetylneuraminyl-2,3-beta-D- galactosyl-R | cytosol | 2.4.99.8 | 1598_._300_._peg_._1935 | -
rxn10306_c: isohexadecanoyl-lipoteichoic acid synthesis (n=24), linked, glucose substituted | 24 UDP-glucose + Isohexadecanoyllipoteichoic acid (n=24), linked, unsubstituted ⇌ 24 UDP + Isohexadecanoyllipoteichoic acid (n=24), linked, glucose substituted | cytosol | 2.4.1.52 | 1598_._300_._peg_._1338 or 1598_._300_._peg_._217 | -
rxn02391_c: Lysolecithin 2,3-acylmutase | 3-Lysolecithin ⇌ 2-Lysolecithin | cytosol | 5.4.1.1 | 1598_._300_._peg_._113 or 1598_._300_._peg_._257 | -
rxn01480_c: 3-Hydroxy-2-methylpropanoate:NAD+ oxidoreductase | NAD + 3-Hydroxyisobutyrate ⇌ NADH + H+ + 3-Oxo-2-methylpropanoate | cytosol | 1.1.1.31 | 1598_._300_._peg_._723 | -
rxn01241_c: Dihydrolipoamide:NAD+ oxidoreductase | NAD + Dihydrolipoamide ⇌ NADH + H+ + Lipoamide | cytosol | 1.8.1.4 | 1598_._300_._peg_._506 or 1598_._300_._peg_._1561 | -
rxn08294_c: diacylglycerol kinase (n-C12:0) | ATP + 1,2-Diacyl-sn-glycerol didodecanoyl ⇌ ADP + 1,2-didodecanoyl-sn-glycerol 3-phosphate | cytosol | 2.7.1.107 | 1598_._300_._peg_._1364 | -
rxn08306_c: CDP-diacylglycerol synthetase (n-C12:0) | CTP + 1,2-didodecanoyl-sn-glycerol 3-phosphate ⇌ PPi + H+ + CDP-1,2-didodecanoylglycerol | cytosol | 2.7.7.41 | 1598_._300_._peg_._550 | -
rxn08620_c: glucosyltransferase III (LPS core synthesis) | UDP-glucose + glucosyl-galactosyl-glucosyl-inner core oligosaccharide lipid A ⇌ UDP + glucosyl-glucosyl-galactosyl-glucosyl-inner core oligosaccharide lipid A | cytosol | - | 1598_._300_._peg_._880 | -
rxn05447_c: 8-methyl-trans-non-2-enoyl-ACP:NAD+ oxidoreductase (A-specific) | NADH + H+ + 8-methyl-trans-non-2-enoyl-ACP → NAD + 8-methyl-nonanoyl-ACP | cytosol | 1.3.1.0 | 1598_._300_._peg_._1059 | -
rxn05421_c: 8-methyl-nonanoyl-ACP:malonyl-[acyl-carrier-protein] C-acyltransferase (decarboxylating) | Malonyl-acyl-carrierprotein- + 8-methyl-nonanoyl-ACP → CO2 + ACP + 10-methyl-3-oxo-undecanoyl-ACP | cytosol | 2.3.1.0 | 1598_._300_._peg_._1049 and 1598_._300_._peg_._1053 | -
rxn03409_c: Undecaprenyl-diphospho-N-acetylmuramoyl-(N-acetylglucosamine)- | ATP + NH3 + Undecaprenyl-diphospho-N-acetylmuramoyl--N-acetylglucosamine-L-ala-D-glu-meso-2-6-diaminopimeloyl-D-ala-D-ala → ADP + Phosphate + H+ + Undecaprenyl-diphospho-N-acetylmuramoyl-(N-acetylglucosamine)-L-alanyl-D-glutaminyl-meso-2,6-diaminopimeloyl-D-alanyl-D-alanine | cytosol | 6.3.1.2 | 1598_._300_._peg_._1209 | -
rxn10052_c: adenylate kinase (Inorganic triphosphate) | AMP + Triphosphate ⇌ ADP + PPi | cytosol | - | 1598_._300_._peg_._1179 | -
rxn04133_c: rxn04133 | H2O + 5-Hydroxyisourate → CO2 + H+ + Allantoin | cytosol | - | - | -
rxn00231_c: Acetamide amidohydrolase | H2O + Acetamide → NH3 + Acetate | cytosol | 3.5.1.4 | 1598_._300_._peg_._386 | -
rxn09296_c: hydrogen peroxide reductase (thioredoxin) | H2O2 + trdrd → 2 H2O + trdox | cytosol | 1.11.1.- | Thioredoxin or Thioredoxin | -
rxn05464_c: trans-Octodec-2-enoyl-ACP:NAD+ oxidoreductase (A-specific) | NADH + H+ + trans-Octodec-2-enoyl-ACP → NAD + Octodecanoyl-ACP | cytosol | 1.3.1.0 | 1598_._300_._peg_._1059 | -
rxn10255_c: isotetradecanoyl-Diacylglycerol kinase | ATP + 1,2-Diisotetradecanoyl-sn-glycerol ⇌ ADP + 1,2-diisotetradecanoyl-sn-glycerol 3-phosphate | cytosol | 2.7.1.107 | 1598_._300_._peg_._1364 | -
rxn10222_c: isotetradecanoyl-phosphatidate cytidylyltransferase | CTP + 1,2-diisotetradecanoyl-sn-glycerol 3-phosphate ⇌ PPi + H+ + CDP-1,2-diisotetradecanoylglycerol | cytosol | 2.7.7.41 | 1598_._300_._peg_._550 | -
rxn06759_c: rxn06759 | CMP-N-acetylneuraminate + GM1 ⇌ CMP + H+ + GD1b | cytosol | 2.4.99.8 | 1598_._300_._peg_._1935 | -
rxn08295_c: diacylglycerol kinase (n-C14:0) | ATP + 1,2-Diacyl-sn-glycerol ditetradecanoyl ⇌ ADP + 1,2-ditetradecanoyl-sn-glycerol 3-phosphate | cytosol | 2.7.1.107 | 1598_._300_._peg_._1364 | -
rxn08307_c: CDP-diacylglycerol synthetase (n-C14:0) | CTP + 1,2-ditetradecanoyl-sn-glycerol 3-phosphate ⇌ PPi + H+ + CDP-1,2-ditetradecanoylglycerol | cytosol | 2.7.7.41 | 1598_._300_._peg_._550 | -
rxn00905_c: 2-dehydropantoate formaldehyde-lyase (3-methyl-2-oxobutanoate-forming) | 2-Dehydropantoate ⇌ Formaldehyde + 3-Methyl-2-oxobutanoate | cytosol | 2.1.2.11, 4.1.2.12 | 1598_._300_._peg_._809 | -
rxn03618_c: formaldehyde:NAD+ oxidoreductase (mycothiol-formylating) | NAD + Formaldehyde + Mycothiol ⇌ NADH + H+ + S-Formylmycothiol | cytosol | 1.2.1.-, 1.2.1.66 | 1598_._300_._peg_._491 | -
rxn08298_c: diacylglycerol kinase (n-C16:1) | ATP + 1,2-Diacyl-sn-glycerol dihexadec-9-enoyl ⇌ ADP + 1,2-dihexadec-9-enoyl-sn-glycerol 3-phosphate | cytosol | 2.7.1.107 | 1598_._300_._peg_._1364 | -
rxn08310_c: CDP-diacylglycerol synthetase (n-C16:1) | CTP + 1,2-dihexadec-9-enoyl-sn-glycerol 3-phosphate ⇌ PPi + H+ + CDP-1,2-dihexadec-9-enoylglycerol | cytosol | 2.7.7.41 | 1598_._300_._peg_._550 | -
rxn03891_c: trans-hexaprenyltranstransferase | Isopentenyldiphosphate + all-trans-Hexaprenyl diphosphate → PPi + H+ + all-trans-Heptaprenyl diphosphate | cytosol | 2.5.1.-, 2.5.1.30 | - | -
rxn12008_c: rxn12008 | Isopentenyldiphosphate + all-trans-Heptaprenyl diphosphate → PPi + H+ + Farnesylfarnesylgeraniol | cytosol | 2.5.1.- | - | -
rxn13659_c: acyl-CoA dehydrogenase (isovaleryl-CoA) | NADH + H+ + Dimethylacryloyl-CoA → NAD + Isovaleryl-CoA | cytosol | 1.3.99.10 | - | -
rxn02268_c: (S)-2-methylbutanoyl-CoA:oxygen 2,3-oxidoreductase | 2 H2O + 2 Tiglyl-CoA → O2 + 2 2-Methylbutyryl-CoA | cytosol | 1.3.99.2 | - | -
rxn08815_c: Lysophospholipase L1 (2-acylglycerophosphoglycerol, n-C18:0) (periplasm) | H+ + ocdca + Glycerophosphoglycerol → H2O + 1-Acyl-sn-glycero-3-phosphoglycerol octadecanoyl | cytosol | 3.1.1.5 | - | -
rxn09163_c: Phospholipase A2 (phosphatidylglycerol, n-C18:0) (periplasm) | H+ + ocdca + 1-Acyl-sn-glycero-3-phosphoglycerol octadecanoyl → H2O + Phosphatidylglycerol dioctadecanoyl | cytosol | 3.1.1.4 | - | -
rxn10336_c: stearoyl-cardiolipin synthase | 2 Phosphatidylglycerol dioctadecanoyl → Glycerol + Stearoylcardiolipin (B. subtilis) | cytosol | - | - | -
rxn10192_c: CDP-glycerol:poly(glycerophosphate) glycerophosphotransferase | 45 CDPglycerol + N-Acetyl-beta-D-mannosaminyl-1,4-N-acetyl-D- glucosaminyldiphosphoundecaprenol → 45 CMP + 45 H+ + Prenol-45n teichoic acid | cytosol | 2.7.8.12 | - | -
rxn10193_c: Poly(glycerol-phosphate) alpha-glucosyltransferase | 45 UDP-glucose + Prenol-45n teichoic acid ⇌ 45 UDP + Prenol-45n teichoic acid-glucose substituted | cytosol | 2.4.1.52 | 1598_._300_._peg_._1338 or 1598_._300_._peg_._217 | -
rxn10191_c: D-alanine-poly(phosphoribitol) ligase | 45 ATP + 45 D-Alanine + Prenol-45n teichoic acid → 45 PPi + 45 AMP + 90 H+ + Prenol-45n teichoic acid-alanine substituted | cytosol | 6.1.1.13 | 1598_._300_._peg_._629 and 1598_._300_._peg_._631 and 1598_._300_._peg_._632 | -
rxn12224_c: 2-octaprenyl-6-methoxyphenol hydroxylase | O2 + 2-Octaprenyl-6-methoxyphenol → H2O + 2-Octaprenyl-6-methoxy-1,4-benzoquinone | cytosol | - | - | -
rxn10283_c: isoheptadecanoyl-UDP-glucosyltransferase (monoglucosyl) | UDP-glucose + 1,2-Diisoheptadecanoyl-sn-glycerol → UDP + Monoglucosyl-1,2 diisoheptadecanoylglycerol | cytosol | - | - | -
rxn10274_c: isoheptadecanoyl-UDP-glucosyltransferase (diglucosyl) | UDP-glucose + Monoglucosyl-1,2 diisoheptadecanoylglycerol → UDP + Diglucosyl-1,2 diisoheptadecanoylglycerol | cytosol | - | - | -
rxn10292_c: isoheptadecanoyl-lipoteichoic acid synthesis (n=24), linked, unsubstituted | 24 CDPglycerol + Diglucosyl-1,2 diisoheptadecanoylglycerol → 24 CMP + 24 H+ + Isoheptadecanoyllipoteichoic acid (n=24), linked, unsubstituted | cytosol | 2.7.8.12 | - | -
rxn10301_c: isoheptadecanoyl-lipoteichoic acid synthesis (n=24), linked, glucose substituted | 24 UDP-glucose + Isoheptadecanoyllipoteichoic acid (n=24), linked, unsubstituted ⇌ 24 UDP + Isoheptadecanoyllipoteichoic acid (n=24), linked, glucose substituted | cytosol | 2.4.1.52 | 1598_._300_._peg_._1338 or 1598_._300_._peg_._217 | -
rxn10319_c: isoheptadecanoyl-lipoteichoic acid synthesis (n=24), unlinked, D-alanine substituted | 24 ATP + 24 D-Alanine + Isoheptadecanoyllipoteichoic acid (n=24), linked, unsubstituted → 24 PPi + 24 AMP + 48 H+ + Isoheptadecanoyllipoteichoic acid (n=24), linked, D-alanine substituted | cytosol | - | 1598_._300_._peg_._629 | -
rxn10310_c: isoheptadecanoyl-lipoteichoic acid synthesis (n=24), linked, N-acetylglucosamine substituted | 24 UDP-N-acetylglucosamine + Isoheptadecanoyllipoteichoic acid (n=24), linked, unsubstituted → 24 UDP + Isoheptadecanoyllipoteichoic acid (n=24), linked, N-acetyl-D-glucosamine | cytosol | 2.7.8.- | - | -
rxn12225_c: 2-octaprenylphenol hydroxylase | O2 + 2 2-Octaprenylphenol → 2 2-Octaprenyl-6-hydroxyphenol | cytosol | - | - | -
rxn10197_c: TECA4S | H2O + 30 UDP-glucose + 30 UDP-N-acetyl-D-galactosamine → 30 UDP + 30 H+ + 30 UMP + tcam | cytosol | - | - | -
rxn00137_c: Adenosine 3',5'-bisphosphate 3'-phosphohydrolase | H2O + Adenosine 3-5-bisphosphate → Phosphate + AMP | cytosol | 3.1.3.7 | - | -
rxn08843_c: Lysophospholipase L2 (2-acylglycerophosphoethanolamine, n-C18:0) | H+ + Glycerophosphoethanolamine + ocdca → H2O + 2-Acyl-sn-glycero-3-phosphoethanolamine (n-C18:0) | cytosol | 3.1.1.5 | - | -
rxn09135_c: Phospholipase A1 (phosphatidylethanolamine, n-C18:0) (periplasm) | H+ + ocdca + 2-Acyl-sn-glycero-3-phosphoethanolamine (n-C18:0) → H2O + phosphatidylethanolamine dioctadecanoyl | cytosol | 3.1.1.32 | - | -
rxn10282_c: stearoyl-UDP-glucosyltransferase (monoglucosyl) | UDP-glucose + 1,2-Diacyl-sn-glycerol dioctadecanoyl → UDP + Monoglucosyl-1,2 distearoylglycerol | cytosol | - | - | -
rxn10273_c: stearoyl-UDP-glucosyltransferase (diglucosyl) | UDP-glucose + Monoglucosyl-1,2 distearoylglycerol → UDP + Diglucosyl-1,2 distearoylglycerol | cytosol | - | - | -
rxn10291_c: stearoyl-lipoteichoic acid synthesis (n=24), linked, unsubstituted | 24 CDPglycerol + Diglucosyl-1,2 distearoylglycerol → 24 CMP + 24 H+ + Stearoyllipoteichoic acid (n=24), linked, unsubstituted | cytosol | 2.7.8.12 | - | -
rxn10300_c: stearoyl-lipoteichoic acid synthesis (n=24), linked, glucose substituted | 24 UDP-glucose + Stearoyllipoteichoic acid (n=24), linked, unsubstituted ⇌ 24 UDP + Stearoyllipoteichoic acid (n=24), linked, glucose substituted | cytosol | 2.4.1.52 | 1598_._300_._peg_._1338 or 1598_._300_._peg_._217 | -
rxn10318_c: stearoyl-lipoteichoic acid synthesis (n=24), unlinked, D-alanine substituted | 24 ATP + 24 D-Alanine + Stearoyllipoteichoic acid (n=24), linked, unsubstituted → 24 PPi + 24 AMP + 48 H+ + Stearoyllipoteichoic acid (n=24), linked, D-alanine substituted | cytosol | - | 1598_._300_._peg_._629 | -
rxn10309_c: stearoyl-lipoteichoic acid synthesis (n=24), linked, N-acetylglucosamine substituted | 24 UDP-N-acetylglucosamine + Stearoyllipoteichoic acid (n=24), linked, unsubstituted → 24 UDP + Stearoyllipoteichoic acid (n=24), linked, N-acetyl-D-glucosamine | cytosol | 2.7.8.- | - | -
rxn10284_c: anteisoheptadecanoyl-UDP-glucosyltransferase (monoglucosyl) | UDP-glucose + 1,2-Dianteisoheptadecanoyl-sn-glycerol → UDP + Monoglucosyl-1,2 dianteisoheptadecanoylglycerol | cytosol | - | - | -
rxn10275_c: anteisoheptadecanoyl-UDP-glucosyltransferase (diglucosyl) | UDP-glucose + Monoglucosyl-1,2 dianteisoheptadecanoylglycerol → UDP + Diglucosyl-1,2 dianteisoheptadecanoylglycerol | cytosol | - | - | -
rxn10293_c: anteisoheptadecanoyl-lipoteichoic acid synthesis (n=24), linked, unsubstituted | 24 CDPglycerol + Diglucosyl-1,2 dianteisoheptadecanoylglycerol → 24 CMP + 24 H+ + Anteisoheptadecanoyllipoteichoic acid (n=24), linked, unsubstituted | cytosol | 2.7.8.12 | - | -
rxn10302_c: anteisoheptadecanoyl-lipoteichoic acid synthesis (n=24), linked, glucose substituted | 24 UDP-glucose + Anteisoheptadecanoyllipoteichoic acid (n=24), linked, unsubstituted ⇌ 24 UDP + Anteisoheptadecanoyllipoteichoic acid (n=24), linked, glucose substituted | cytosol | 2.4.1.52 | 1598_._300_._peg_._1338 or 1598_._300_._peg_._217 | -
rxn10320_c: anteisoheptadecanoyl-lipoteichoic acid synthesis (n=24), unlinked, D-alanine substituted | 24 ATP + 24 D-Alanine + Anteisoheptadecanoyllipoteichoic acid (n=24), linked, unsubstituted → 24 PPi + 24 AMP + 48 H+ + Anteisoheptadecanoyllipoteichoic acid (n=24), linked, D-alanine substituted | cytosol | - | 1598_._300_._peg_._629 | -
rxn10311_c: anteisoheptadecanoyl-lipoteichoic acid synthesis (n=24), linked, N-acetylglucosamine substituted | 24 UDP-N-acetylglucosamine + Anteisoheptadecanoyllipoteichoic acid (n=24), linked, unsubstituted → 24 UDP + Anteisoheptadecanoyllipoteichoic acid (n=24), linked, N-acetyl-D-glucosamine | cytosol | 2.7.8.- | - | -
rxn06672_c: biotin-carboxyl-carrier-protein:carbon-dioxide ligase (ADP-forming) | ATP + H2CO3 + Holo-[carboxylase] ⇌ ADP + Phosphate + H+ + Carboxybiotin-carboxyl-carrier protein | cytosol | 6.3.4.14 | 1598_._300_._peg_._1054 and 1598_._300_._peg_._1056 | -
rxn06673_c: Acetyl-CoA:carbon-dioxide ligase (ADP-forming) | Acetyl-CoA + Carboxybiotin-carboxyl-carrier protein → Malonyl-CoA + Holo-[carboxylase] | cytosol | 6.4.1.2 | 1598_._300_._peg_._1057 and 1598_._300_._peg_._1058 | -
rxn08971_c: NADH dehydrogenase (menaquinone-8 & 0 protons) | NADH + H+ + Menaquinone 8 → NAD + Menaquinol 8 | cytosol | 1.6.5.3 | 1598_._300_._peg_._611 | -
rxn08793_c: L-Lactate dehydrogenase (menaquinone) | L-Lactate + Menaquinone 8 → Pyruvate + Menaquinol 8 | cytosol | 1.1.2.3 | 1598_._300_._peg_._1512 or 1598_._300_._peg_._1588 or 1598_._300_._peg_._571 or 1598_._300_._peg_._983 | -
rxn06372_c: S-Adenosyl-L-methionine:unsaturated-phospholipid methyltransferase (methenylating) | S-Adenosyl-L-methionine + Phospholipid olefinic fatty acid ⇌ S-Adenosyl-homocysteine + H+ + Phospholipid methylene fatty acid | cytosol | 2.1.1.16 | 1598_._300_._peg_._1439 | -
rxn13661_c: S-adenosylmethione:2-demthylmenaquinone methyltransferase (menaquinone 7) | S-Adenosyl-homocysteine + H+ + Menaquinone 7 → S-Adenosyl-L-methionine + 2dmmq7 | cytosol | - | - | -
rxn10094_c: S-adenosylmethione:2-demethylmenaquinone methyltransferase | S-Adenosyl-L-methionine + 2-Demethylmenaquinone 8 → S-Adenosyl-homocysteine + H+ + Menaquinone 8 | cytosol | - | - | -
rxn05267_c: 1,4-dihydroxy-2-naphthoate octaprenyltransferase | NADH + CO2 + PPi + H+ + 2dmmq7 → NAD + 1-4-Dihydroxy-2-naphthoate + all-trans-Heptaprenyl diphosphate | cytosol | - | - | -